Lactobacillus rennini DSM 20253 (Tjmoutinho/Lactobacillus): Folate biosynthesis
Organism: Loigolactobacillus rennini DSM 20253
4 reactions and 2 genes.
The model file names no subsystems; reactions are grouped by the subsystem or pathway that their identifiers have in BiGG, VMH, KEGG or MetaCyc, so a group may be only a fragment of its pathway.

- ABEE + 2-Amino-4-hydroxy-6-hydroxymethyl-7-8-dihydropteridinediphosphate → PPi + H+ + Dihydropteroate in the cytosol. 2-amino-4-hydroxy-6-hydroxymethyl-7,8-dihydropteridine-diphosphate:4-aminobenzoate 2-amino-4-hydroxydihydropteridine-6-methenyltransferase (EC 2.5.1.15), encoded by 1423796_._3_._peg_._1316.
- ABEE + 6-hydroxymethyl dihydropterin ⇌ H2O + Dihydropteroate in the cytosol. 2-amino-4-hydroxy-6-hydroxymethyl-7,8-dihydropteridine:4-aminobenzoate 2-amino-4-hydroxydihydropteridine-6-methenyltransferase (EC 2.5.1.15), encoded by 1423796_._3_._peg_._1316.
- ATP + L-Glutamate + Dihydropteroate → ADP + Phosphate + H+ + Dihydrofolate in the cytosol. 7,8-dihydropteroate:L-glutamate ligase (ADP-forming) (EC 6.3.2.12, 6.3.2.17), encoded by 1423796_._3_._peg_._536 and 1423796_._3_._peg_._536.
- ATP + L-Glutamate + Tetrahydrofolate → ADP + Phosphate + H+ + THF-L-glutamate in the cytosol. Tetrahydrofolate:L-glutamate gamma-ligase (ADP-forming) (EC 6.3.2.17), encoded by 1423796_._3_._peg_._536 and 1423796_._3_._peg_._536.